Path2Models BMID000000142179: Biosynthesis of ansamycins
Organism: Propionibacterium acidipropionici (strain ATCC 4875 / DSM 20272 / JCM 6432 / NBRC 12425 / NCIMB 8070)
1 reaction and 2 genes.
The model assigns no subsystems; reactions are grouped by the KEGG pathway of their KEGG reaction, so a group may be only a fragment of its pathway. Arrows are two-way because the pipeline did not curate directions.

1. sedoheptulose-7-phosphate:D-glyceraldehyde-3-phosphate glycolaldehydetransferase, EC 2.2.1.-, 2.2.1.1
   sedoheptulose 7-phosphate(2-) + 1-deoxy-1-imino-D-erythrose 4-phosphate ⇌ 3-amino-3-deoxy-D-fructose 6-phosphate + D-ribose 5-phosphate  (intracellular)
   Genes: PACID_04310 or PACID_11490

Genes: PACID_04310, PACID_11490